Cardiolipin Biosynthesis CL(22:5(4Z,7Z,10Z,13Z,16Z)/14:0/16:0/22:5(4Z,7Z,10Z,13Z,16Z)) (SMP0673201)

Organism: Rattus norvegicus
Category: Metabolite Pathway / Metabolic
Propagated by homology from S

Description
Cardiolipin (CL) is an important component of the inner mitochondrial membrane where it constitutes about 20% of the total lipid composition. It is essential for the optimal function of numerous enzymes that are involved in mitochondrial energy metabolism (Wikipedia). Cardiolipin biosynthesis occurs mainly in the mitochondria, but there also exists an alternative synthesis route for CDP-diacylglycerol that takes place in the endoplasmic reticulum. This second route may supplement this pathway. All membrane-localized enzymes are coloured dark green in the image. First, dihydroxyacetone phosphate (or glycerone phosphate) from glycolysis is used by the cytosolic enzyme glycerol-3-phosphate dehydrogenase [NAD(+)] to synthesize sn-glycerol 3-phosphate. Second, the mitochondrial outer membrane enzyme glycerol-3-phosphate acyltransferase esterifies an acyl-group to the sn-1 position of sn-glycerol 3-phosphate to form 1-acyl-sn-glycerol 3-phosphate (lysophosphatidic acid or LPA). Third, the enzyme 1-acyl-sn-glycerol-3-phosphate acyltransferase converts LPA into phosphatidic acid (PA or 1,2-diacyl-sn-glycerol 3-phosphate) by esterifying an acyl-group to the sn-2 position of the glycerol backbone. PA is then transferred to the inner mitochondrial membrane to continue cardiolipin synthesis. Fourth, magnesium-dependent phosphatidate cytidylyltransferase catalyzes the conversion of PA into CDP-diacylglycerol. Fifth, CDP-diacylglycerol--glycerol-3-phosphate 3-phosphatidyltransferase synthesizes phosphatidylglycerophosphate (PGP). Sixth, phosphatidylglycerophosphatase and protein-tyrosine phosphatase dephosphorylates PGP to form phosphatidylglycerol (PG). Last, cardiolipin synthase catalyzes the synthesis of cardiolipin by transferring a phosphatidyl group from a second CDP-diacylglycerol to PG. It requires a divalent metal cation cofactor.

References
PMID 15057822, PMID 22673903, PMID 15489334, PMID 15632090